Heavy Metal Tolerance in an organism or community that the file does not name
Subsystem of SRR9275399.asm1 (Gibbons-Lab/2021_microbiome_course_data), a genome-scale metabolic model of an organism or community that the file does not name. It holds 4 reactions and 2 genes.
The model file names no subsystems; reactions are grouped by the subsystem or pathway that their identifiers have in BiGG, VMH, KEGG or MetaCyc, so a group may be only a fragment of its pathway.

1. Cadmium  Cd2  transport out via proton antiport  cytosolexternal
   Cadmium [cytosol] + H+ [periplasm] => Cadmium [extracellular space] + H+ [cytosol]
   Genes: k79_317_22 and k79_91_157

2. Cadmium  Cd2  transport out via proton antiport  periplasmexternal
   Cadmium [periplasm] + H+ [periplasm] => Cadmium [extracellular space] + H+ [cytosol]
   Genes: k79_317_22 and k79_91_157

3. Zinc  Zn2  transport out via proton antiport  cytosolexternal
   H+ [periplasm] + Zinc [cytosol] => H+ [cytosol] + Zinc [extracellular space]
   Genes: k79_91_157 or (k79_317_22 and k79_91_157)

4. Zinc  Zn2  transport out via proton antiport  periplasmexternal
   H+ [periplasm] + Zinc [periplasm] => H+ [cytosol] + Zinc [extracellular space]
   Genes: k79_91_157 or (k79_317_22 and k79_91_157)